3,5-dichlorocatechol degradation in an organism or community that the file does not name
Subsystem of BV (cumbof/muODE), a genome-scale metabolic model of an organism or community that the file does not name. It holds 3 reactions and 1 gene.

1. 3-oxoadipate:NAD+ oxidoreductase, EC 1.3.1.32
   H+ + NADH + Maleylacetate -> NAD + 3-Oxoadipate  (cytosol)
   Genes: CP000139_1_1821
   KEGG R02988; MetaNetX MNXR107871

2. 3-oxoadipate:NADP+ oxidoreductase, EC 1.3.1.32
   H+ + NADPH + Maleylacetate -> NADP + 3-Oxoadipate  (cytosol)
   Genes: CP000139_1_1821
   KEGG R02989; MetaNetX MNXR107872

3. maleylacetate reductase, EC 1.3.1.32
   H+ + NADH + 5-Methylmaleylacetate -> NAD + 2-Methyl-3-oxoadipate  (cytosol)
   Genes: CP000139_1_1821